EMBL GEMs Parvimonas micra KCOM 1535 ChDC B708: genome-scale metabolic model of Parvimonas micra KCOM 1535 ChDC B708
Built automatically with CarveMe from the RefSeq genome (Machado et al. 2018, PMID 30192979).

The model has 816 reactions, 663 metabolites and 263 genes. Metabolites by compartment: cytosol 475, periplasm 94, extracellular space 94.
The model file names no subsystems; reactions are grouped by the subsystem or pathway that their identifiers have in BiGG, VMH, KEGG or MetaCyc, so a group may be only a fragment of its pathway.

Subsystems (reactions, genes):
- Glycerophospholipid metabolism: 101, 11
- Exchange and demand reactions: 95, 0
- Cell Envelope Biosynthesis: 88, 24
- Transport, Inner Membrane: 70, 16
- Nucleotide Salvage Pathway: 60, 21
- Cofactor and Prosthetic Group Biosynthesis: 60, 38
- Transport: 49, 35
- Alternate Carbon Metabolism: 30, 21
- Transport, extracellular: 26, 7
- Transport, Outer Membrane Porin: 21, 0
- Purine and Pyrimidine Biosynthesis: 20, 22
- Glycolysis / Gluconeogenesis: 16, 19
- Methionine Metabolism: 12, 6
- Folate Metabolism: 12, 14
- Membrane Lipid Metabolism: 10, 4
- Reactions with no subsystem: 10, 7
- Membrane Metabolism: 9, 0
- Cysteine Metabolism: 8, 6
- Threonine and Lysine Metabolism: 8, 0
- Inorganic Ion Transport and Metabolism: 8, 5
- Pentose phosphate pathway: 8, 7
- Pyruvate metabolism: 6, 5
- Alanine and Aspartate Metabolism: 6, 6
- Energy Metabolism: 5, 4
- Glycine and Serine Metabolism: 4, 5
- Arginine and proline metabolism: 3, 2
- Butanoate metabolism: 3, 1
- Pyrimidine metabolism: 3, 2
- Citric Acid Cycle: 3, 1
- Glutamate metabolism: 3, 3
- Methylglyoxal Metabolism: 3, 2
- Amino acids and related molecules: 3, 1
- Fatty Acid Degradation: 2, 1
- Propanoate metabolism: 2, 0
- Nucleotide Metabolism: 2, 2
- Aromatic Compound degradation: 2, 0
- Oxidative Phosphorylation: 2, 2
- Nitrogen metabolism: 2, 1
- Glycine, serine and threonine metabolism: 2, 4
- Fatty Acid Metabolism: 2, 0
- Glutathione metabolism: 2, 1
- Anaplerotic Reactions: 2, 1
- Biomass and maintenance functions: 2, 3
- Amino Acid Metabolism: 2, 1
- Gluconeogenesis: 2, 0
- Glycine, serine, alanine, and threonine metabolism: 2, 1
- Aminosugars metabolism: 1, 0
- Thiamine metabolism: 1, 0
- IMP Biosynthesis: 1, 0
- Lysine biosynthesis: 1, 0
- Folate biosynthesis: 1, 0
- Fatty acid synthesis: 1, 0
- Wood Ljungadhl Pathway: 1, 1
- Galactose metabolism: 1, 0
- One carbon pool by folate: 1, 1
- Putative Transporters: 1, 1
- Glycerolipid metabolism: 1, 1
- Glyoxylate Metabolism: 1, 0
- Transport, Outer Membrane: 1, 0
- Murein Recycling: 1, 1
- Vitamins and Cofactor Biosynthesis: 1, 1
- Sulfur metabolism: 1, 0
- NAD Metabolism: 1, 2
- Nicotinate and nicotinamide metabolism: 1, 1
- Purine metabolism: 1, 0
- TCA cycle: 1, 1
- Central Metabolism: 1, 1
- Nucleotides and nucleic acids: 1, 1
- Histidine metabolism: 1, 1
- Tryptophan metabolism: 1, 1
- Tyrosine, Tryptophan, and Phenylalanine Metabolism: 1, 0

Biomass reaction Biomass reaction: 0.000215957 10-Formyltetrahydrofolate + 0.497466 L-Alanine + 0.000215957 S-Adenosyl-L-methionine + 0.286451 L-Arginine + 0.233442 L-Asparagine + 0.233442 L-Aspartate + 52.4155 ATP + 0.00504062 Calcium + 0.00504062 Chloride + 0.000557809 Coenzyme A + 9.68419e-05 Co2+ + 0.129292 CTP + 0.000686609 Cu2+ + 0.0886878 L-Cysteine + 0.0253397 DATP + 0.0261638 DCTP + 0.0261638 DGTP + 0.0253397 DTTP + 0.000215957 Flavin adenine dinucleotide oxidized + 0.00650293 Fe2+ + 0.00756142 Fe3+ + 0.254849 L-Glutamine + 0.254849 L-Glutamate + 0.59329 Glycine + 0.208303 GTP + 47.0666 H2O + 0.0917461 L-Histidine + 0.281354 L-Isoleucine + 0.189029 Potassium + 0.436303 L-Leucine + 0.332324 L-Lysine + 0.148832 L-Methionine + 0.00840103 Magnesium + 0.000215957 5,10-Methylenetetrahydrofolate + 0.000669178 Mn2+ + 9.68419e-05 Menaquinol 8 + 0.00177318 Nicotinamide adenine dinucleotide + 0.000432883 Nicotinamide adenine dinucleotide phosphate + 0.179414 L-Phenylalanine + 0.214074 L-Proline + 0.000215957 Pyridoxal 5'-phosphate + 0.000215957 Riboflavin + 0.208977 L-Serine + 0.004201 Sulfate + 0.000215957 5,6,7,8-Tetrahydrofolate + 0.000215957 Thiamine diphosphate + 0.245675 L-Threonine + 0.0550478 L-Tryptophan + 0.133541 L-Tyrosine + 0.0968419 Undecaprenyl-diphospho-N-acetylmuramoyl-(N-acetylglucosamine)-L-ala-D-glu-meso-2,6-diaminopimeloyl-D-ala-D-ala + 0.139553 UTP + 0.409798 L-Valine + 0.000330231 Zinc => 52.2462 ADP + 52.2462 H+ + 52.242 Phosphate + 0.749462 Diphosphate